# Biosynthesis of nucleotide sugars - Azospirillum oryzae
KEGG pathway aoz01250
Organism: Azospirillum oryzae (Prokaryotes > Bacteria > Alphaproteobacteria > Azospirillum)
Derived from the reference map by orthology, which does not show that the pathway is active here.
Only part of this genome's gene assignments is listed here.
Class: Pathway map

UDP-MurNAc biosynthesis, Fru-6P => UDP-MurNAc (module M00995, complete in this genome):
(1) D-Fructose 6-phosphate => D-Glucosamine 6-phosphate. L-Glutamine + D-Fructose 6-phosphate <=> L-Glutamate + D-Glucosamine 6-phosphate (R00768, EC 2.6.1.16). Catalysed by glutamine---fructose-6-phosphate transaminase (isomerizing): glmS (HUE56_25520).
(2) D-Glucosamine 6-phosphate => alpha-D-Glucosamine 1-phosphate. alpha-D-Glucosamine 1-phosphate <=> D-Glucosamine 6-phosphate (R02060, EC 5.4.2.10). Catalysed by phosphoglucosamine mutase: HUE56_23750.
(3) alpha-D-Glucosamine 1-phosphate => N-Acetyl-alpha-D-glucosamine 1-phosphate. Acetyl-CoA + alpha-D-Glucosamine 1-phosphate <=> CoA + N-Acetyl-alpha-D-glucosamine 1-phosphate (R05332, EC 2.3.1.157). Catalysed by bifunctional UDP-N-acetylglucosamine pyrophosphorylase / glucosamine-1-phosphate N-acetyltransferase: glmU (HUE56_25515).
(4) N-Acetyl-alpha-D-glucosamine 1-phosphate => UDP-N-acetyl-alpha-D-glucosamine. UTP + N-Acetyl-alpha-D-glucosamine 1-phosphate <=> Diphosphate + UDP-N-acetyl-alpha-D-glucosamine (R00416, EC 2.7.7.23). Catalysed by bifunctional UDP-N-acetylglucosamine pyrophosphorylase / glucosamine-1-phosphate N-acetyltransferase: glmU.
(5) UDP-N-acetyl-alpha-D-glucosamine => UDP-N-acetyl-3-(1-carboxyvinyl)-D-glucosamine. Phosphoenolpyruvate + UDP-N-acetyl-alpha-D-glucosamine <=> UDP-N-acetyl-3-(1-carboxyvinyl)-D-glucosamine + Orthophosphate (R00660, EC 2.5.1.7). Catalysed by UDP-N-acetylglucosamine 1-carboxyvinyltransferase: murA (HUE56_13635).
(6) UDP-N-acetyl-3-(1-carboxyvinyl)-D-glucosamine => UDP-N-acetylmuramate. UDP-N-acetylmuramate + NAD+ <=> UDP-N-acetyl-3-(1-carboxyvinyl)-D-glucosamine + NADH + H+ (R03191, EC 1.3.1.98). Catalysed by UDP-N-acetylmuramate dehydrogenase: murB (HUE56_14225). Alternatively: UDP-N-acetylmuramate + NADP+ <=> UDP-N-acetyl-3-(1-carboxyvinyl)-D-glucosamine + NADPH + H+ (R03192, EC 1.3.1.98). Catalysed by UDP-N-acetylmuramate dehydrogenase: murB.

ADP-LDmanHep biosynthesis, sedoheptulose-7P => ADP-LDmanHep (module M00064, complete in this genome):
(1) Sedoheptulose 7-phosphate <=> D-glycero-beta-D-manno-Heptose 7-phosphate (R05645, EC 5.3.1.28). Catalysed by D-sedoheptulose 7-phosphate isomerase: HUE56_00575, HUE56_00835.
(2) D-glycero-beta-D-manno-Heptose 7-phosphate => D-glycero-beta-D-manno-Heptose 1,7-bisphosphate. ATP + D-glycero-beta-D-manno-Heptose 7-phosphate <=> ADP + D-glycero-beta-D-manno-Heptose 1,7-bisphosphate (R05646, EC 2.7.1.167). Catalysed by D-beta-D-heptose 7-phosphate kinase / D-beta-D-heptose 1-phosphate adenosyltransferase: rfaE1 (HUE56_12060).
(3) D-glycero-beta-D-manno-Heptose 1,7-bisphosphate => D-glycero-beta-D-manno-Heptose 1-phosphate. D-glycero-beta-D-manno-Heptose 1,7-bisphosphate + H2O <=> D-glycero-beta-D-manno-Heptose 1-phosphate + Orthophosphate (R05647, EC 3.1.3.82). Catalysed by D-glycero-D-manno-heptose 1,7-bisphosphate phosphatase: HUE56_00160.
(4) D-glycero-beta-D-manno-Heptose 1-phosphate => ADP-D-glycero-beta-D-manno-heptose. ATP + D-glycero-beta-D-manno-Heptose 1-phosphate <=> Diphosphate + ADP-D-glycero-beta-D-manno-heptose (R05644, EC 2.7.7.70). Catalysed by D-beta-D-heptose 7-phosphate kinase / D-beta-D-heptose 1-phosphate adenosyltransferase: rfaE1.
(5) ADP-D-glycero-beta-D-manno-heptose <=> ADP-L-glycero-beta-D-manno-heptose (R05176, EC 5.1.3.20). Catalysed by ADP-L-glycero-D-manno-heptose 6-epimerase: rfaD (HUE56_13510).

dTDP-L-Rha biosynthesis, Glc-1P => dTDP-L-Rha (module M00793, complete in this genome):
(1) D-Glucose 1-phosphate => dTDP-glucose. dTTP + D-Glucose 1-phosphate <=> Diphosphate + dTDP-glucose (R02328, EC 2.7.7.24). Catalysed by glucose-1-phosphate thymidylyltransferase: rfbA (HUE56_00015).
(2) dTDP-glucose => dTDP-4-oxo-6-deoxy-D-glucose. dTDP-glucose <=> dTDP-4-oxo-6-deoxy-D-glucose + H2O (R06513, EC 4.2.1.46). Catalysed by dTDP-glucose 4,6-dehydratase: rfbB (HUE56_00025).
(3) dTDP-4-oxo-6-deoxy-D-glucose <=> dTDP-4-dehydro-beta-L-rhamnose (R06514, EC 5.1.3.13). Catalysed by dTDP-4-dehydrorhamnose 3,5-epimerase: rfbC (HUE56_00030).
(4) dTDP-4-dehydro-beta-L-rhamnose => dTDP-L-rhamnose. dTDP-L-rhamnose + NADP+ <=> dTDP-4-dehydro-beta-L-rhamnose + NADPH + H+ (R02777, EC 1.1.1.133). Catalysed by dTDP-4-dehydrorhamnose reductase: rfbD (HUE56_00020).

GDP-Man biosynthesis, Fru-6P => GDP-Man (module M01000, complete in this genome):
(1) D-Fructose 6-phosphate <=> D-Mannose 6-phosphate. D-Mannose 6-phosphate <=> D-Fructose 6-phosphate (R00772, EC 5.3.1.8). Catalysed by mannose-1-phosphate guanylyltransferase / mannose-6-phosphate isomerase: HUE56_00490, HUE56_01205.
(2) D-Mannose 6-phosphate <=> D-Mannose 1-phosphate (R01818, EC 5.4.2.8). Catalysed by phosphomannomutase: HUE56_05735.
(3) D-Mannose 1-phosphate => GDP-mannose. GTP + D-Mannose 1-phosphate <=> Diphosphate + GDP-mannose (R00885, EC 2.7.7.13). Catalysed by mannose-1-phosphate guanylyltransferase / mannose-6-phosphate isomerase: HUE56_00490, HUE56_01205.

GDP-D-Rha biosynthesis, GDP-Man => GDP-D-Rha (module M01018, complete in this genome):
(1) GDP-mannose => GDP-4-dehydro-6-deoxy-D-mannose. GDP-mannose <=> GDP-4-dehydro-6-deoxy-D-mannose + H2O (R00888, EC 4.2.1.47). Catalysed by GDPmannose 4,6-dehydratase: HUE56_00395, gmd (HUE56_00400), gmd (HUE56_00520), HUE56_00525.
(2) GDP-4-dehydro-6-deoxy-D-mannose => GDP-6-deoxy-D-mannose. GDP-6-deoxy-D-mannose + NAD+ <=> GDP-4-dehydro-6-deoxy-D-mannose + NADH + H+ (R03397, EC 1.1.1.281). Catalysed by GDP-4-dehydro-6-deoxy-D-mannose reductase: HUE56_00500. Alternatively: GDP-6-deoxy-D-mannose + NADP+ <=> GDP-4-dehydro-6-deoxy-D-mannose + NADPH + H+ (R03399, EC 1.1.1.281). Catalysed by GDP-4-dehydro-6-deoxy-D-mannose reductase: HUE56_00500.

UDP-GlcA/GalA biosynthesis, UDP-Glc => UDP-GlcA => UDP-GalA (module M00999, complete in this genome):
(1) UDP-glucose => UDP-glucuronate. UDP-glucose + H2O + 2 NAD+ <=> UDP-glucuronate + 2 NADH + 2 H+ (R00286, EC 1.1.1.22). Catalysed by UDPglucose 6-dehydrogenase: HUE56_05740.
(2) UDP-glucuronate <=> UDP-D-galacturonate (R01385, EC 5.1.3.6). Catalysed by UDP-glucuronate 4-epimerase: HUE56_13610.

CDP-Tyv biosynthesis, Glc-1P => CDP-Par => CDP-Tyv (module M01029, partly present):
(1) D-Glucose 1-phosphate => CDP-glucose. CTP + D-Glucose 1-phosphate <=> Diphosphate + CDP-glucose (R00956, EC 2.7.7.33). Catalysed by glucose-1-phosphate cytidylyltransferase: rfbF (HUE56_00325).
(2) CDP-glucose => CDP-4-dehydro-6-deoxy-D-glucose. CDP-glucose <=> CDP-4-dehydro-6-deoxy-D-glucose + H2O (R02426, EC 4.2.1.45). Catalysed by CDP-glucose 4,6-dehydratase: rfbG (HUE56_00330).
(3) CDP-4-dehydro-6-deoxy-D-glucose => CDP-4-dehydro-3,6-dideoxy-D-glucose. CDP-4-dehydro-3,6-dideoxy-D-glucose + NAD+ + H2O <=> CDP-4-dehydro-6-deoxy-D-glucose + NADH + H+ (R03391, EC 1.17.1.1). Catalysed by CDP-4-dehydro-6-deoxyglucose reductase, E1: rfbH (HUE56_00335). Alternatively: CDP-4-dehydro-3,6-dideoxy-D-glucose + NADP+ + H2O <=> CDP-4-dehydro-6-deoxy-D-glucose + NADPH + H+ (R03392, EC 1.17.1.1). Catalysed by CDP-4-dehydro-6-deoxyglucose reductase, E1: rfbH.
(4) CDP-4-dehydro-3,6-dideoxy-D-glucose => CDP-3,6-dideoxy-D-glucose. Reaction R04265.
(5) CDP-3,6-dideoxy-D-glucose <=> CDP-3,6-dideoxy-D-mannose (R04266, EC 5.1.3.10). Catalysed by CDP-paratose 2-epimerase: HUE56_00345.

CMP-KDO biosynthesis, ribulose-5P => CMP-KDO (module M00063, partly present):
(1) D-Ribulose 5-phosphate => D-Arabinose 5-phosphate. D-Arabinose 5-phosphate <=> D-Ribulose 5-phosphate (R01530, EC 5.3.1.13). Catalysed by arabinose-5-phosphate isomerase: HUE56_09870.
(2) D-Arabinose 5-phosphate => 3-Deoxy-D-manno-octulosonate 8-phosphate. 3-Deoxy-D-manno-octulosonate 8-phosphate + Orthophosphate <=> Phosphoenolpyruvate + D-Arabinose 5-phosphate + H2O (R03254, EC 2.5.1.55). Catalysed by 2-dehydro-3-deoxyphosphooctonate aldolase (KDO 8-P synthase): kdsA (HUE56_17655).
(3) 3-Deoxy-D-manno-octulosonate 8-phosphate => 3-Deoxy-D-manno-octulosonate. Reaction R03350.
(4) 3-Deoxy-D-manno-octulosonate => CMP-3-deoxy-D-manno-octulosonate. CTP + 3-Deoxy-D-manno-octulosonate <=> Diphosphate + CMP-3-deoxy-D-manno-octulosonate (R03351, EC 2.7.7.38). Catalysed by 3-deoxy-manno-octulosonate cytidylyltransferase (CMP-KDO synthetase): HUE56_21605.

UDP-MurNAc biosynthesis, anhMurNAc => UDP-MurNAc (module M00996, partly present):
(1) 1,6-Anhydro-N-acetyl-beta-muramate => N-Acetylmuramic acid 6-phosphate. ATP + 1,6-Anhydro-N-acetyl-beta-muramate + H2O <=> ADP + N-Acetylmuramic acid 6-phosphate (R12755, EC 2.7.1.170). Catalysed by anhydro-N-acetylmuramic acid kinase: HUE56_12695.
(2) N-Acetylmuramic acid 6-phosphate => N-Acetylmuramate. Reaction R11785.
(3) N-Acetylmuramate => N-Acetylmuramic acid alpha-1-phosphate. N-Acetylmuramate + ATP <=> N-Acetylmuramic acid alpha-1-phosphate + ADP (R11024, EC 2.7.1.221). Catalysed by N-acetylmuramate 1-kinase: HUE56_09625.
(4) N-Acetylmuramic acid alpha-1-phosphate => UDP-N-acetylmuramate. N-Acetylmuramic acid alpha-1-phosphate + UTP <=> UDP-N-acetylmuramate + Diphosphate (R11025, EC 2.7.7.99). Catalysed by N-acetyl-alpha-D-muramate 1-phosphate uridylyltransferase: HUE56_09630.

UDP-Glc biosynthesis, Glc => UDP-Glc (module M00549, partly present):
(1) alpha-D-Glucose => alpha-D-Glucose 6-phosphate. ATP + alpha-D-Glucose <=> ADP + alpha-D-Glucose 6-phosphate (R01786, EC 2.7.1.2). Catalysed by glucokinase: HUE56_11660.
(2) alpha-D-Glucose 6-phosphate => D-Glucose 1-phosphate. Reaction R00959.
(3) D-Glucose 1-phosphate => UDP-glucose. UTP + D-Glucose 1-phosphate <=> Diphosphate + UDP-glucose (R00289, EC 2.7.7.9). Catalysed by UTP--glucose-1-phosphate uridylyltransferase: galU (HUE56_05745).

GDP-DDmanHep biosynthesis, sedoheptulose-7P => GDP-DDmanHep (module M01028, partly present):
(1) Sedoheptulose 7-phosphate <=> D-glycero-alpha-D-manno-Heptose 7-phosphate (R09769, EC 5.3.1.28). Catalysed by D-sedoheptulose 7-phosphate isomerase: HUE56_00575, HUE56_00835.
(2) D-glycero-alpha-D-manno-Heptose 7-phosphate => D-glycero-alpha-D-manno-Heptose 1,7-bisphosphate. Reaction R09770.
(3) D-glycero-alpha-D-manno-Heptose 1,7-bisphosphate => D-glycero-alpha-D-manno-Heptose 1-phosphate. D-glycero-alpha-D-manno-Heptose 1,7-bisphosphate + H2O <=> D-glycero-alpha-D-manno-Heptose 1-phosphate + Orthophosphate (R09771, EC 3.1.3.83). Catalysed by D-glycero-D-manno-heptose 1,7-bisphosphate phosphatase: HUE56_00160.
(4) D-glycero-alpha-D-manno-Heptose 1-phosphate => GDP-D-glycero-alpha-D-manno-heptose. Reaction R09772.

UDP-QuiNAc biosynthesis, UDP-GlcNAc => UDP-QuiNAc (module M01009, partly present):
(1) UDP-N-acetyl-alpha-D-glucosamine => UDP-2-acetamido-4-dehydro-2,6-dideoxyglucose. Reaction R10266.
(2) UDP-2-acetamido-4-dehydro-2,6-dideoxyglucose => UDP-2-acetamido-2,6-dideoxy-alpha-D-glucose. UDP-2-acetamido-4-dehydro-2,6-dideoxyglucose + NADPH + H+ <=> UDP-2-acetamido-2,6-dideoxy-alpha-D-glucose + NADP+ (R12556, EC 1.1.1.426). Catalysed by UDP-N-acetyl-alpha-D-quinovosamine dehydrogenase: HUE56_13590. Alternatively: UDP-2-acetamido-4-dehydro-2,6-dideoxyglucose + NADH + H+ <=> UDP-2-acetamido-2,6-dideoxy-alpha-D-glucose + NAD+ (R12760, EC 1.1.1.426). Catalysed by UDP-N-acetyl-alpha-D-quinovosamine dehydrogenase: HUE56_13590.

Further reactions:
* UDP-N-acetyl-alpha-D-glucosamine => UDP-2-acetamido-2,6-dideoxy-beta-L-arabino-hexos-4-ulose. UDP-N-acetyl-alpha-D-glucosamine <=> UDP-2-acetamido-2,6-dideoxy-beta-L-arabino-hexos-4-ulose + H2O (R09697, EC 4.2.1.115). Catalysed by UDP-N-acetylglucosamine 4,6-dehydratase: pseB (HUE56_01165).
* UDP-N-acetyl-alpha-D-glucosamine => UDP-N-acetyl-2-amino-2-deoxy-D-glucuronate. UDP-N-acetyl-alpha-D-glucosamine + 2 NAD+ + H2O <=> UDP-N-acetyl-2-amino-2-deoxy-D-glucuronate + 2 NADH + 2 H+ (R00421, EC 1.1.1.136). Catalysed by UDP-N-acetyl-D-glucosamine dehydrogenase: HUE56_00095.
* UDP-glucuronate => UDP-D-xylose. UDP-glucuronate <=> UDP-D-xylose + CO2 (R01384, EC 4.1.1.35). Catalysed by UDP-glucuronate decarboxylase: HUE56_00010.
* GDP-4-dehydro-6-deoxy-D-mannose => GDP-L-fucose. GDP-L-fucose + NADP+ <=> GDP-4-dehydro-6-deoxy-D-mannose + NADPH + H+ (R05692, EC 1.1.1.271). Catalysed by GDP-L-fucose synthase: HUE56_00465, HUE56_04335.
* UDP-N-acetyl-D-mannosamine => UDP-N-acetyl-D-mannosaminouronate. UDP-N-acetyl-D-mannosamine + 2 NAD+ + H2O <=> UDP-N-acetyl-D-mannosaminouronate + 2 NADH + 2 H+ (R03317, EC 1.1.1.336). Catalysed by UDP-N-acetyl-D-mannosaminuronic acid dehydrogenase: HUE56_04325.
* UDP-glucose <=> UDP-alpha-D-galactose (R00291, EC 5.1.3.2). Catalysed by UDP-glucose 4-epimerase: galE (HUE56_00005), HUE56_00845, HUE56_02065, galE (HUE56_24805), HUE56_28610.
* D-Glucose 1-phosphate => ADP-glucose. ATP + D-Glucose 1-phosphate <=> Diphosphate + ADP-glucose (R00948, EC 2.7.7.27). Catalysed by glucose-1-phosphate adenylyltransferase: glgC (HUE56_22290).
* alpha-D-Glucose 6-phosphate <=> D-Fructose 6-phosphate (R13199, EC 5.3.1.9). Catalysed by glucose-6-phosphate isomerase: pgi (HUE56_20245).
* N-Acetyl-D-glucosamine => N-Acetyl-alpha-D-glucosamine 1-phosphate. N-Acetyl-D-glucosamine + ATP <=> N-Acetyl-alpha-D-glucosamine 1-phosphate + ADP (R08968, EC 2.7.1.162, 2.7.1.-). Catalysed by N-acetylmuramate 1-kinase: HUE56_09625.
* D-Fructose => D-Fructose 6-phosphate. ATP + D-Fructose <=> ADP + D-Fructose 6-phosphate (R00760, EC 2.7.1.4). Catalysed by fructokinase: HUE56_21050, HUE56_22785.

Modules complete in this genome:
* ADP-LDmanHep biosynthesis, sedoheptulose-7P => ADP-LDmanHep (M00064)
* dTDP-L-Rha biosynthesis, Glc-1P => dTDP-L-Rha (M00793)
* UDP-GlcNAc biosynthesis, prokaryotes, Fru-6P => UDP-GlcNAc (M00909)
* UDP-MurNAc biosynthesis, Fru-6P => UDP-MurNAc (M00995)
* GDP-L-Fuc biosynthesis, GDP-Man => GDP-L-Fuc (M01016)
* UDP-GlcA/GalA biosynthesis, UDP-Glc => UDP-GlcA => UDP-GalA (M00999)
* GDP-Man biosynthesis, Fru-6P => GDP-Man (M01000)
* GDP-D-Rha biosynthesis, GDP-Man => GDP-D-Rha (M01018)
